One subsystem of AGORA2 Bacillus cereus ATCC 4342, a genome-scale metabolic model of Bacillus cereus ATCC 4342, version 2.01: 3 reactions and 2 genes.

1. 3-Hydroxy-OPC4-CoA :NAD+ Oxidoreductase
   3-Hydroxy-OPC4-CoA + NAD+ <=> 3-Oxo-OPC4-CoA + H+ + NADH  (cytosol)
   Genes: BF35_RS15925 or WP_000486347.1

2. 3-Hydroxy-OPC6-CoA:NAD+ Oxidoreductase
   3-Hydroxy-OPC6-CoA + NAD+ <=> 3-Oxo-OPC6-CoA + H+ + NADH  (cytosol)
   Genes: WP_000486347.1 or BF35_RS15925

3. 3-Hydroxy-OPC8-CoA:NAD+ Oxidoreductase
   3-Hydroxy-OPC8-CoA + NAD+ <=> 3-Oxo-OPC8-CoA + H+ + NADH  (cytosol)
   Genes: WP_000486347.1 or BF35_RS15925

Subsystem: Fatty acid biosynthesis